Quorum sensing - Alteromonas sp. Mex14
KEGG pathway altm02024
Organism: Alteromonas sp. Mex14 (Prokaryotes > Bacteria > other Gammaproteobacteria > Alteromonas)
Genes are placed on KEGG's reference pathway by orthology. The organism may not use every step.
Only part of this genome's gene assignments is listed here.
Class: Cellular Processes > Cellular community - prokaryotes

[Genes]
* BM527_11170: AMP-dependent synthetase [K01897; EC 6.2.1.3]
* BM527_03585: ABC transporter substrate-binding protein [K01999]
* BM527_15995: transcriptional regulator [K10914]
